A KEGG organism pathway
Organism: Pseudomonas fluorescens Pf0-1 (Prokaryotes > Bacteria > other Gammaproteobacteria > Pseudomonas) (part 7 of 10)
Derived from the reference map by orthology, which does not show that the pathway is active here.

Further reactions:
* 5,10-Methylenetetrahydrofolate <=> 5-Methyltetrahydrofolate. 5-Methyltetrahydrofolate + NAD+ <=> 5,10-Methylenetetrahydrofolate + NADH + H+ (R07168, EC 1.5.1.54). Catalysed by methylenetetrahydrofolate reductase (NADH): metF (Pfl01_5281).
* L-4-Hydroxyphenylglycine + L-Arginine + L-Serine <=> Nocardicin G. 5 ATP + 3 L-4-Hydroxyphenylglycine + L-Arginine + L-Serine + H2O <=> 5 AMP + 5 Diphosphate + Nocardicin G + L-4-Hydroxyphenylglycyl-L-arginine (R10880). Catalysed by MbtH protein: Pfl01_2269, Pfl01_3931.
* 2-Dehydro-3-deoxy-D-gluconate <=> 2-Dehydro-3-deoxy-6-phospho-D-gluconate. ATP + 2-Dehydro-3-deoxy-D-gluconate <=> ADP + 2-Dehydro-3-deoxy-6-phospho-D-gluconate (R01541, EC 2.7.1.45). Catalysed by 2-dehydro-3-deoxygluconokinase: kdgK (Pfl01_3085).
* D-Glyceraldehyde 3-phosphate <=> 3-Phospho-D-glycerate. D-Glyceraldehyde 3-phosphate + NADP+ + H2O <=> 3-Phospho-D-glycerate + NADPH + H+ (R01058, EC 1.2.1.9). Catalysed by glyceraldehyde-3-phosphate dehydrogenase (NADP+): Pfl01_2492.
* 5-Aminopentanal <=> 5-Aminopentanoate. 5-Aminopentanal + NAD+ + H2O <=> 5-Aminopentanoate + NADH + H+ (R12215, EC 1.2.1.19). Catalysed by aminobutyraldehyde dehydrogenase: Pfl01_1044, Pfl01_1049.
* Thiamin monophosphate <=> Thiamine. Thiamin monophosphate + H2O <=> Thiamine + Orthophosphate (R02135, EC 3.1.3.100). Catalysed by ribosome biogenesis GTPase / thiamine phosphate phosphatase: Pfl01_0514.
* UDP-N-acetyl-alpha-D-glucosamine <=> UDP-2-acetamido-2,6-dideoxy-beta-L-arabino-hexos-4-ulose. UDP-N-acetyl-alpha-D-glucosamine <=> UDP-2-acetamido-2,6-dideoxy-beta-L-arabino-hexos-4-ulose + H2O (R09697, EC 4.2.1.115). Catalysed by UDP-N-acetylglucosamine 4,6-dehydratase: Pfl01_1518.
* 2-trans,6-trans-Farnesal <=> Farnesoic acid. 2-trans,6-trans-Farnesal + NAD+ + H2O <=> Farnesoic acid + NADH + H+ (R08146, EC 1.2.1.3). Catalysed by aldehyde dehydrogenase (NAD+): Pfl01_2261.
* Nicotinate <=> 6-Hydroxynicotinate. Nicotinate + H2O + 2 Ferricytochrome <=> 6-Hydroxynicotinate + 2 Ferrocytochrome + 2 H+ (R09473, EC 1.17.2.1). Catalysed by nicotinate dehydrogenase subunit A: iorA (Pfl01_2447); nicotinate dehydrogenase subunit B: Pfl01_2446.
* L-Threonine <=> 2-Oxobutanoate. L-Threonine <=> 2-Oxobutanoate + Ammonia (R00996, EC 4.3.1.19). Catalysed by threonine dehydratase: Pfl01_2225, Pfl01_2619, ilvA; L-serine/L-threonine ammonia-lyase: Pfl01_3526.
* 7,8-Dihydroneopterin 3'-triphosphate <=> 6-Pyruvoyltetrahydropterin. 7,8-Dihydroneopterin 3'-triphosphate <=> 6-Pyruvoyltetrahydropterin + Triphosphate (R04286, EC 4.2.3.12). Catalysed by 6-pyruvoyltetrahydropterin/6-carboxytetrahydropterin synthase: Pfl01_3776.
* Ammonia <=> L-Glutamine. ATP + L-Glutamate + Ammonia <=> ADP + Orthophosphate + L-Glutamine (R00253, EC 6.3.1.2). Catalysed by glutamine synthetase: Pfl01_0344, Pfl01_2057, Pfl01_2122, Pfl01_2143, Pfl01_2828, Pfl01_4259, Pfl01_5407, Pfl01_5408.
* Pseudaminic acid <=> CMP-pseudaminic acid. Pseudaminic acid + CTP <=> CMP-pseudaminic acid + Diphosphate (R09843, EC 2.7.7.81). Catalysed by pseudaminic acid cytidylyltransferase: neuA2 (Pfl01_1521).
* L-Aspartate 4-semialdehyde <=> L-2,4-Diaminobutanoate. L-Glutamate + L-Aspartate 4-semialdehyde <=> 2-Oxoglutarate + L-2,4-Diaminobutanoate (R06977, EC 2.6.1.76). Catalysed by diaminobutyrate-2-oxoglutarate transaminase: dat (Pfl01_3932).
* Propanoyl-CoA <=> Propenoyl-CoA. Electron-transferring flavoprotein + Propanoyl-CoA <=> Reduced electron-transferring flavoprotein + Propenoyl-CoA (R04432, EC 1.3.8.1). Catalysed by butyryl-CoA dehydrogenase: Pfl01_2867.
* Propanoyl-CoA <=> Propenoyl-CoA. Propanoyl-CoA + Oxygen <=> Propenoyl-CoA + Hydrogen peroxide (R12356, EC 1.3.3.6). Catalysed by acyl-CoA oxidase: Pfl01_2861.
* 3-Oxopropanoate <=> Acetyl-CoA. 3-Oxopropanoate + CoA + NAD+ <=> Acetyl-CoA + CO2 + NADH + H+ (R00705, EC 1.2.1.18, 1.2.1.27). Catalysed by malonate-semialdehyde dehydrogenase (acetylating) / methylmalonate-semialdehyde dehydrogenase: Pfl01_0686, Pfl01_0695.
* 3-Oxopropanoate <=> Acetyl-CoA. 3-Oxopropanoate + CoA + NADP+ <=> Acetyl-CoA + CO2 + NADPH + H+ (R00706, EC 1.2.1.18). Catalysed by malonate-semialdehyde dehydrogenase (acetylating) / methylmalonate-semialdehyde dehydrogenase: Pfl01_0686, Pfl01_0695.
* 5-Carboxymethyl-2-hydroxymuconate <=> 5-Carboxy-2-oxohept-3-enedioate (R04379, EC 5.3.3.10). Catalysed by 5-carboxymethyl-2-hydroxymuconate isomerase: Pfl01_1384.
* Acetoacetate <=> (R)-3-Hydroxybutanoate. (R)-3-Hydroxybutanoate + NAD+ <=> Acetoacetate + NADH + H+ (R01361, EC 1.1.1.30). Catalysed by 3-hydroxybutyrate dehydrogenase: Pfl01_3079.
* 1-Dephospho-KDO2-lipid A <=> 1-PEtN-KDO2-lipid A. Phosphatidylethanolamine + 1-Dephospho-KDO2-lipid A <=> Diacylglycerol + 1-PEtN-KDO2-lipid A (R12202, EC 2.7.8.43). Catalysed by lipid A ethanolaminephosphotransferase: Pfl01_1387, Pfl01_3156.
* Uracil <=> (Z)-3-Ureidoacrylate peracid. Uracil + Reduced FMN + Oxygen <=> (Z)-3-Ureidoacrylate peracid + FMN (R09936, EC 1.14.99.46). Catalysed by flavin reductase: hpaC (Pfl01_0712).
* 3-Aminopropanal <=> beta-Alanine. 3-Aminopropanal + NAD+ + H2O <=> beta-Alanine + NADH + H+ (R00904, EC 1.2.1.3). Catalysed by aldehyde dehydrogenase (NAD+): Pfl01_2261.
* 8-Amino-7-(carboxyamino)nonanoate <=> Dethiobiotin. 8-Amino-7-(carboxyamino)nonanoate + ATP <=> Dethiobiotin + ADP + Orthophosphate (R12934, EC 6.3.3.3). Catalysed by dethiobiotin synthetase: bioD.
* S-Adenosyl-L-homocysteine <=> L-Homocysteine. S-Adenosyl-L-homocysteine + H2O <=> Adenosine + L-Homocysteine (R00192, EC 3.13.2.1). Catalysed by adenosylhomocysteinase: acyH (Pfl01_5280).
* 1D-myo-Inositol 3-phosphate <=> myo-Inositol. 1D-myo-Inositol 3-phosphate + H2O <=> myo-Inositol + Orthophosphate (R01187, EC 3.1.3.25). Catalysed by myo-inositol-1(or 4)-monophosphatase: Pfl01_4616.
* L-Tyrosine <=> 3,4-Dihydroxy-L-phenylalanine. L-Tyrosine + Oxygen <=> 3,4-Dihydroxy-L-phenylalanine + H2O (R00731, EC 1.14.18.1). Catalysed by tyrosinase: melC2 (Pfl01_3461).
* (S)-Malate <=> Pyruvate + CO2. (S)-Malate + NADP+ <=> Pyruvate + CO2 + NADPH + H+ (R00216, EC 1.1.1.40). Catalysed by malate dehydrogenase (oxaloacetate-decarboxylating)(NADP+): Pfl01_0403.
* sn-Glycerol 3-phosphate <=> 1-Acyl-sn-glycerol 3-phosphate. sn-Glycerol 3-phosphate + Acyl-CoA <=> 1-Acyl-sn-glycerol 3-phosphate + CoA (R00851, EC 2.3.1.15). Catalysed by glycerol-3-phosphate O-acyltransferase: Pfl01_1084.
* 1-Acyl-sn-glycerol 3-phosphate <=> Phosphatidate. Phosphatidate + CoA <=> 1-Acyl-sn-glycerol 3-phosphate + Acyl-CoA (R02241, EC 2.3.1.51). Catalysed by 1-acyl-sn-glycerol-3-phosphate acyltransferase: Pfl01_0007, Pfl01_1743.
* (S)-1-Pyrroline-5-carboxylate <=> L-Proline. L-Proline + NAD+ <=> (S)-1-Pyrroline-5-carboxylate + NADH + H+ (R01248, EC 1.5.1.2). Catalysed by pyrroline-5-carboxylate reductase: Pfl01_5320.
* N6-Hydroxy-L-lysine <=> N6-Acetyl-N6-hydroxy-L-lysine. Acetyl-CoA + N6-Hydroxy-L-lysine <=> CoA + N6-Acetyl-N6-hydroxy-L-lysine (R03168, EC 2.3.1.102). Catalysed by acetyl CoA:N6-hydroxylysine acetyl transferase: Pfl01_3942.
* 3-(Methylthio)propanoyl-CoA <=> 3-(Methylthio)acryloyl-CoA. 3-(Methylthio)propanoyl-CoA + Acceptor <=> 3-(Methylthio)acryloyl-CoA + Reduced acceptor (R11130, EC 1.3.99.41). Catalysed by 3-(methylsulfanyl)propanoyl-CoA dehydrogenase: Pfl01_5166, Pfl01_5167, Pfl01_5170.
* Prephenate <=> 3-(4-Hydroxyphenyl)pyruvate. Prephenate + NAD+ <=> 3-(4-Hydroxyphenyl)pyruvate + CO2 + NADH + H+ (R01728, EC 1.3.1.12). Catalysed by cyclohexadieny/prephenate dehydrogenase / 3-phosphoshikimate 1-carboxyvinyltransferase: Pfl01_4074.
* 4-Aminobutanoate <=> Succinate semialdehyde. 4-Aminobutanoate + 2-Oxoglutarate <=> Succinate semialdehyde + L-Glutamate (R01648, EC 2.6.1.19). Catalysed by 5-aminovalerate/4-aminobutyrate aminotransferase: Pfl01_0188.
* Succinate semialdehyde <=> Succinate. Succinate semialdehyde + NAD+ + H2O <=> Succinate + NADH + H+ (R00713, EC 1.2.1.16, 1.2.1.24). Catalysed by succinate-semialdehyde dehydrogenase / glutarate-semialdehyde dehydrogenase: Pfl01_0187, Pfl01_2805; succinate-semialdehyde dehydrogenase: Pfl01_3276.
* Succinate semialdehyde <=> Succinate. Succinate semialdehyde + NADP+ + H2O <=> Succinate + NADPH + H+ (R00714, EC 1.2.1.16, 1.2.1.79). Catalysed by succinate-semialdehyde dehydrogenase / glutarate-semialdehyde dehydrogenase: Pfl01_0187, Pfl01_2805; succinate-semialdehyde dehydrogenase: Pfl01_3276.
* Benzaldehyde <=> Benzoate. Benzaldehyde + NAD+ + H2O <=> Benzoate + NADH + H+ (R01419, EC 1.2.1.28). Catalysed by benzaldehyde dehydrogenase (NAD): Pfl01_2977.
* L-Arogenate <=> L-Phenylalanine. L-Arogenate <=> L-Phenylalanine + H2O + CO2 (R00691, EC 4.2.1.51, 4.2.1.91). Catalysed by cyclohexadienyl dehydratase: pheC; chorismate mutase / prephenate dehydratase: pheA.
* GDP-4-amino-4,6-dideoxy-alpha-D-mannose <=> GDP-4-acetamido-4,6-dideoxy-alpha-D-mannose. Acetyl-CoA + GDP-4-amino-4,6-dideoxy-alpha-D-mannose <=> CoA + GDP-4-acetamido-4,6-dideoxy-alpha-D-mannose (R10514, EC 2.3.1.227). Catalysed by GDP-perosamine N-acetyltransferase: Pfl01_4045.
* L-Ornithine <=> Putrescine. L-Ornithine <=> Putrescine + CO2 (R00670, EC 4.1.1.17). Catalysed by ornithine decarboxylase: Pfl01_0801.
* UDP-glucuronate <=> UDP-D-galacturonate (R01385, EC 5.1.3.6). Catalysed by UDP-glucuronate 4-epimerase: wcfX (Pfl01_4071).
* Hexadecanoic acid <=> Palmitoyl-CoA. ATP + Hexadecanoic acid + CoA <=> AMP + Palmitoyl-CoA + Diphosphate (R01280, EC 6.2.1.3). Catalysed by long-chain-fatty-acid---CoA ligase: Pfl01_4205, fadD (Pfl01_4353), fadD (Pfl01_4354).
* Ubiquinone + NADH + H+ => Ubiquinol + NAD+. Ubiquinone + NADH + H+ + 4 H+ <=> Ubiquinol + NAD+ + 4 H+ (R11945, EC 7.1.1.2). Catalysed by NADH-quinone oxidoreductase subunit A: nuoA (Pfl01_3603); NADH-quinone oxidoreductase subunit B: nuoB (Pfl01_3604); NADH-quinone oxidoreductase subunit E: nuoE (Pfl01_3606); NADH-quinone oxidoreductase subunit F: nuoF (Pfl01_3607); NADH-quinone oxidoreductase subunit G: nuoG (Pfl01_3608); NADH-quinone oxidoreductase subunit H: nuoH (Pfl01_3609); NADH-quinone oxidoreductase subunit I: nuoI (Pfl01_3610); NADH-quinone oxidoreductase subunit J: nuoJ (Pfl01_3611); NADH-quinone oxidoreductase subunit K: nuoK (Pfl01_3612); NADH-quinone oxidoreductase subunit L: nuoL (Pfl01_3613); NADH-quinone oxidoreductase subunit M: nuoM (Pfl01_3614); NADH-quinone oxidoreductase subunit N: nuoN (Pfl01_3615); NADH-quinone oxidoreductase subunit C/D: nuoD (Pfl01_3605).
* D-Ribose 5-phosphate <=> 5-Phospho-alpha-D-ribose 1-diphosphate. ATP + D-Ribose 5-phosphate <=> AMP + 5-Phospho-alpha-D-ribose 1-diphosphate (R01049, EC 2.7.6.1). Catalysed by ribose-phosphate pyrophosphokinase: prs (Pfl01_4753).
* 2-Oxoadipate <=> Glutaryl-CoA. 2-Oxoadipate + CoA + NAD+ <=> Glutaryl-CoA + CO2 + NADH + H+ (R01933, EC 1.2.1.-). Catalysed by dihydrolipoyl dehydrogenase: Pfl01_1616, Pfl01_3466, lpdA; 2-oxoglutarate dehydrogenase E2 component (dihydrolipoamide succinyltransferase): Pfl01_1615.
* 3-Dehydroshikimate <=> 3,4-Dihydroxybenzoate. 3-Dehydroshikimate <=> 3,4-Dihydroxybenzoate + H2O (R01627, EC 4.2.1.118). Catalysed by 3-dehydroshikimate dehydratase: Pfl01_4905.
* Malonyl-[acyl-carrier protein] + Hexadecanoyl-[acp] <=> 3-Oxostearoyl-[acp]. Hexadecanoyl-[acp] + Malonyl-[acyl-carrier protein] <=> 3-Oxostearoyl-[acp] + Acyl-carrier protein + CO2 (R07762, EC 2.3.1.179, 2.3.1.41). Catalysed by 3-oxoacyl-[acyl-carrier-protein] synthase I: Pfl01_0425, fabB; 3-oxoacyl-[acyl-carrier-protein] synthase II: Pfl01_0422, Pfl01_4038, fabF.
* 3-Oxostearoyl-[acp] <=> (3R)-3-Hydroxyoctadecanoyl-[acyl-carrier protein]. 3-Oxostearoyl-[acp] + NADPH + H+ <=> (3R)-3-Hydroxyoctadecanoyl-[acyl-carrier protein] + NADP+ (R07763, EC 1.1.1.100). Catalysed by 3-oxoacyl-[acyl-carrier protein] reductase: Pfl01_0423, Pfl01_0655, Pfl01_1753, fabG, Pfl01_4505.
* (3R)-3-Hydroxyoctadecanoyl-[acyl-carrier protein] <=> (2E)-Octadecenoyl-[acp]. (3R)-3-Hydroxyoctadecanoyl-[acyl-carrier protein] <=> (2E)-Octadecenoyl-[acp] + H2O (R07764, EC 2.3.1.-, 4.2.1.-). Catalysed by 3-hydroxyacyl-[acyl-carrier-protein] dehydratase: Pfl01_1112.
* (2E)-Octadecenoyl-[acp] <=> Octadecanoyl-[acyl-carrier protein]. (2E)-Octadecenoyl-[acp] + NADH + H+ <=> Octadecanoyl-[acyl-carrier protein] + NAD+ (R07765, EC 1.3.1.9). Catalysed by enoyl-[acyl-carrier protein] reductase I: fabI.
* Retinol <=> Retinal. Retinol + NAD+ <=> Retinal + NADH + H+ (R02124, EC 1.1.1.1). Catalysed by S-(hydroxymethyl)glutathione dehydrogenase / alcohol dehydrogenase: Pfl01_1125.
* CoA <=> Acyl-carrier protein. CoA + Apo-[acyl-carrier protein] <=> Adenosine 3',5'-bisphosphate + Acyl-carrier protein (R01625, EC 2.7.8.7). Catalysed by enterobactin synthetase component D / holo-[acyl-carrier protein] synthase: Pfl01_4243.
* Acyl-carrier protein <=> Pantetheine 4'-phosphate. Acyl-carrier protein + H2O <=> Pantetheine 4'-phosphate + Apo-[acyl-carrier protein] (R01623, EC 3.1.4.14). Catalysed by acyl carrier protein phosphodiesterase: Pfl01_1285.
* Pantetheine 4'-phosphate <=> Dephospho-CoA. Dephospho-CoA + H2O <=> Pantetheine 4'-phosphate + AMP (R03036, EC 3.6.1.9). Catalysed by nucleoside triphosphate diphosphatase: Pfl01_4216.
* Acetoacetyl-CoA <=> Acetoacetate. Succinyl-CoA + Acetoacetate <=> Succinate + Acetoacetyl-CoA (R00410, EC 2.8.3.5). Catalysed by 3-oxoacid CoA-transferase subunit A: Pfl01_2076; 3-oxoacid CoA-transferase subunit B: Pfl01_2075.
* Acetoacetyl-CoA <=> Acetoacetate. ATP + Acetoacetate + CoA <=> AMP + Diphosphate + Acetoacetyl-CoA (R01357, EC 6.2.1.16). Catalysed by acetoacetyl-CoA synthetase: acsA (Pfl01_3080).
* (S)-3-Hydroxybutanoyl-CoA <=> (R)-3-Hydroxybutanoyl-CoA (R03276, EC 5.1.2.3). Catalysed by 3-hydroxyacyl-CoA dehydrogenase / enoyl-CoA hydratase / 3-hydroxybutyryl-CoA epimerase: Pfl01_1740; 3-hydroxyacyl-CoA dehydrogenase / enoyl-CoA hydratase / 3-hydroxybutyryl-CoA epimerase / enoyl-CoA isomerase: fadB.
* (R)-3-Hydroxybutanoyl-CoA <=> Poly-beta-hydroxybutyrate. n (R)-3-Hydroxybutanoyl-CoA <=> Poly-beta-hydroxybutyrate + n CoA (R04254, EC 2.3.1.304). Catalysed by poly[(R)-3-hydroxyalkanoate] polymerase subunit PhaC: Pfl01_0392, Pfl01_0394.
* 3-Oxopropanoate <=> beta-Alanine. L-Alanine + 3-Oxopropanoate <=> Pyruvate + beta-Alanine (R00907, EC 2.6.1.18). Catalysed by beta-alanine--pyruvate transaminase: Pfl01_0685.
* Propanoyl-CoA <=> Propanoyl phosphate. Propanoyl-CoA + Orthophosphate <=> Propanoyl phosphate + CoA (R00921, EC 2.3.1.8). Catalysed by phosphate acetyltransferase: Pfl01_0880.
* Propanoyl-CoA <=> 2-Methylacetoacetyl-CoA. Propanoyl-CoA + Acetyl-CoA <=> CoA + 2-Methylacetoacetyl-CoA (R00927, EC 2.3.1.16). Catalysed by acetyl-CoA acyltransferase: fadA, Pfl01_4096.
* Propanoyl-CoA <=> Enzyme N6-(S-propyldihydrolipoyl)lysine. Propanoyl-CoA + Enzyme N6-(dihydrolipoyl)lysine <=> CoA + Enzyme N6-(S-propyldihydrolipoyl)lysine (R10998, EC 2.3.1.168). Catalysed by 2-oxoisovalerate dehydrogenase E2 component (dihydrolipoyl transacylase): Pfl01_3465.
* Fumarate <=> L-Aspartate. L-Aspartate <=> Fumarate + Ammonia (R00490, EC 4.3.1.1). Catalysed by aspartate ammonia-lyase: aspA (Pfl01_5625).
* L-Glutamate <=> L-Glutamine. L-Glutamine + H2O <=> L-Glutamate + Ammonia (R00256, EC 3.5.1.2, 3.5.1.38, 6.3.5.5). Catalysed by glutaminase: Pfl01_3373; carbamoyl-phosphate synthase large subunit: Pfl01_0767; carbamoyl-phosphate synthase small subunit: Pfl01_0766; glutamin-(asparagin-)ase: Pfl01_1917.
* 2-Oxoglutaramate <=> 2-Oxoglutarate. 2-Oxoglutaramate + H2O <=> 2-Oxoglutarate + Ammonia (R00269, EC 3.5.1.3). Catalysed by omega-amidase: Pfl01_4595.
* L-Glutamate <=> D-Glutamate (R00260, EC 5.1.1.3). Catalysed by glutamate racemase: Pfl01_4745.
* 2-Oxoglutarate <=> L-Glutamate. 2 L-Glutamate + NADP+ <=> L-Glutamine + 2-Oxoglutarate + NADPH + H+ (R00114, EC 1.4.1.13). Catalysed by glutamate synthase (NADPH) large chain: Pfl01_0413; glutamate synthase (NADPH) small chain: Pfl01_0414.
* L-Glutamate <=> (S)-1-Pyrroline-5-carboxylate. (S)-1-Pyrroline-5-carboxylate + NAD+ + 2 H2O <=> L-Glutamate + NADH + H+ (R00707, EC 1.2.1.88). Catalysed by RHH-type transcriptional regulator, proline utilization regulon repressor / proline dehydrogenase / delta 1-pyrroline-5-carboxylate dehydrogenase: Pfl01_0452.
* 2-Oxoglutarate <=> L-Glutamate. L-Glutamate + NAD+ + H2O <=> 2-Oxoglutarate + Ammonia + NADH + H+ (R00243, EC 1.4.1.2). Catalysed by glutamate dehydrogenase: Pfl01_3206.
* Glyoxylate <=> 2-Hydroxy-3-oxopropanoate. 2 Glyoxylate <=> 2-Hydroxy-3-oxopropanoate + CO2 (R00013, EC 4.1.1.47). Catalysed by tartronate-semialdehyde synthase: Pfl01_1598.
* Glyoxylate <=> Glycolate. Glycolate + NADP+ <=> Glyoxylate + NADPH + H+ (R00465, EC 1.1.1.79). Catalysed by glyoxylate/hydroxypyruvate/2-ketogluconate reductase: Pfl01_0936, Pfl01_2771; glyoxylate/hydroxypyruvate reductase: Pfl01_3899.
* (4R)-4-Hydroxy-2-oxoglutarate <=> L-erythro-4-Hydroxyglutamate. L-erythro-4-Hydroxyglutamate + 2-Oxoglutarate <=> (4R)-4-Hydroxy-2-oxoglutarate + L-Glutamate (R05052, EC 2.6.1.1). Catalysed by aspartate aminotransferase: Pfl01_1497.
* L-erythro-4-Hydroxyglutamate <=> L-1-Pyrroline-3-hydroxy-5-carboxylate. L-1-Pyrroline-3-hydroxy-5-carboxylate + NAD+ + 2 H2O <=> L-erythro-4-Hydroxyglutamate + NADH + H+ (R04444, EC 1.2.1.88). Catalysed by RHH-type transcriptional regulator, proline utilization regulon repressor / proline dehydrogenase / delta 1-pyrroline-5-carboxylate dehydrogenase: Pfl01_0452.
* L-erythro-4-Hydroxyglutamate <=> L-1-Pyrroline-3-hydroxy-5-carboxylate. L-1-Pyrroline-3-hydroxy-5-carboxylate + NADP+ + 2 H2O <=> L-erythro-4-Hydroxyglutamate + NADPH + H+ (R04445, EC 1.2.1.88). Catalysed by RHH-type transcriptional regulator, proline utilization regulon repressor / proline dehydrogenase / delta 1-pyrroline-5-carboxylate dehydrogenase: Pfl01_0452.
* L-erythro-4-Hydroxyglutamate <=> L-4-Hydroxyglutamate semialdehyde. L-erythro-4-Hydroxyglutamate + NADH + H+ <=> L-4-Hydroxyglutamate semialdehyde + NAD+ + H2O (R05051, EC 1.2.1.88). Catalysed by RHH-type transcriptional regulator, proline utilization regulon repressor / proline dehydrogenase / delta 1-pyrroline-5-carboxylate dehydrogenase: Pfl01_0452.
* Glyoxylate <=> Glycolate. Glycolate + Acceptor <=> Glyoxylate + Reduced acceptor (R00476, EC 1.1.99.14). Catalysed by glycolate dehydrogenase FAD-linked subunit: glcD; glycolate dehydrogenase FAD-binding subunit: glcE; glycolate dehydrogenase iron-sulfur subunit: glcF.
* Pyridoxine <=> Pyridoxine phosphate. ATP + Pyridoxine <=> ADP + Pyridoxine phosphate (R01909, EC 2.7.1.35). Catalysed by pyridoxine kinase: pdxY (Pfl01_5650).
* Hydroxypyruvate <=> 2-Hydroxy-3-oxopropanoate (R01394, EC 5.3.1.22). Catalysed by hydroxypyruvate isomerase: Pfl01_1597.
* Glycine <=> L-Threonine. L-Threonine <=> Glycine + Acetaldehyde (R00751, EC 4.1.2.48). Catalysed by threonine aldolase: ltaA (Pfl01_4276), Pfl01_5210.
* Glycine <=> Hydrogen cyanide. Glycine + 2 Acceptor <=> Hydrogen cyanide + CO2 + 2 Reduced acceptor (R05704, EC 1.4.99.5). Catalysed by hydrogen cyanide synthase HcnA: hcnA (Pfl01_3516); hydrogen cyanide synthase HcnB: hcnB (Pfl01_3515); hydrogen cyanide synthase HcnC: hcnC (Pfl01_3514).
* Ammonia <=> Carbamoyl phosphate. ATP + Ammonia + HCO3- <=> ADP + Carbamoyl phosphate + H2O (R00150, EC 2.7.2.2). Catalysed by carbamate kinase: arcC (Pfl01_4388).
* alpha-Aminopropiononitrile <=> Alanine. alpha-Aminopropiononitrile + 2 H2O <=> Alanine + Ammonia (R03542, EC 3.5.5.1). Catalysed by nitrilase: Pfl01_2571.
* gamma-Amino-gamma-cyanobutanoate <=> Glutamate. gamma-Amino-gamma-cyanobutanoate + 2 H2O <=> Glutamate + Ammonia (R01887, EC 3.5.5.1). Catalysed by nitrilase: Pfl01_2571.
* Oxaloacetate <=> Pyruvate. Oxaloacetate <=> Pyruvate + CO2 (R00217, EC 4.1.1.112). Catalysed by oxaloacetate decarboxylase: Pfl01_2052, Pfl01_2772.
* Acetate <=> Acetyl adenylate. ATP + Acetate <=> Diphosphate + Acetyl adenylate (R00316, EC 6.2.1.1). Catalysed by acetyl-CoA synthetase: Pfl01_2870, acs.
* Acetyl adenylate <=> Acetyl-CoA. Acetyl adenylate + CoA <=> AMP + Acetyl-CoA (R00236, EC 6.2.1.1). Catalysed by acetyl-CoA synthetase: Pfl01_2870, acs.
* Acetaldehyde <=> Acetate. Acetaldehyde + NAD+ + H2O <=> Acetate + NADH + H+ (R00710, EC 1.2.1.3). Catalysed by aldehyde dehydrogenase (NAD+): Pfl01_2261.
* Acetaldehyde <=> Acetate. Acetaldehyde + NADP+ + H2O <=> Acetate + NADPH + H+ (R00711, EC 1.2.1.-). Catalysed by aldehyde dehydrogenase: acoD (Pfl01_4989).
* Acetaldehyde <=> Phosphonoacetaldehyde. Phosphonoacetaldehyde + H2O <=> Acetaldehyde + Orthophosphate (R00747, EC 3.11.1.1). Catalysed by phosphonoacetaldehyde hydrolase: Pfl01_3684.
* D-Ribose 1,5-bisphosphate <=> 5-Phospho-alpha-D-ribose 1-diphosphate. D-Ribose 1,5-bisphosphate + ATP <=> 5-Phospho-alpha-D-ribose 1-diphosphate + ADP (R06836, EC 2.7.4.23). Catalysed by ribose 1,5-bisphosphokinase: phnN (Pfl01_4269).
* (R)-Lactate <=> Methylglyoxal. (R)-Lactate <=> Methylglyoxal + H2O (R09796, EC 4.2.1.130). Catalysed by D-lactate dehydratase / protein deglycase: yedU (Pfl01_2246).
* Pyruvate <=> Acetyl-CoA. Pyruvate + CoA + NAD+ <=> Acetyl-CoA + CO2 + NADH + H+ (R00209, EC 1.2.1.104). Catalysed by pyruvate dehydrogenase E1 component: Pfl01_0463; dihydrolipoyl dehydrogenase: Pfl01_1616, Pfl01_3466, lpdA; pyruvate dehydrogenase E2 component (dihydrolipoyllysine-residue acetyltransferase): Pfl01_0462.
* Pyruvate <=> (R)-Lactate. (R)-Lactate + Acceptor <=> Pyruvate + Reduced acceptor (R00297, EC 1.1.99.6). Catalysed by D-lactate dehydrogenase: Pfl01_0749.
* Pyruvate <=> (R)-Lactate. (R)-Lactate + NAD+ <=> Pyruvate + NADH + H+ (R00704, EC 1.1.1.28). Catalysed by D-lactate dehydrogenase: ldhA (Pfl01_4223).
* Pyruvate <=> L-Cysteine. L-Cysteine + H2O <=> Hydrogen sulfide + Pyruvate + Ammonia (R00782, EC 4.4.1.1, 4.4.1.13). Catalysed by cystathionine gamma-lyase: Pfl01_3249; cysteine-S-conjugate beta-lyase: Pfl01_2696.
* L-Cystine <=> Thiocysteine. L-Cystine + H2O <=> Pyruvate + Ammonia + Thiocysteine (R02408, EC 4.4.1.1, 4.4.1.13). Catalysed by cystathionine gamma-lyase: Pfl01_3249; cysteine-S-conjugate beta-lyase: Pfl01_2696.
* L-Cysteate <=> 3-Sulfopyruvate. L-Cysteate + 2-Oxoglutarate <=> 3-Sulfopyruvate + L-Glutamate (R02433, EC 2.6.1.1). Catalysed by aspartate aminotransferase: Pfl01_1497.
* D-Alanine <=> D-Alanyl-D-alanine. ATP + 2 D-Alanine <=> ADP + Orthophosphate + D-Alanyl-D-alanine (R01150, EC 6.3.2.4). Catalysed by D-alanine-D-alanine ligase: ddlB (Pfl01_4671).
* Pyruvate <=> Mercaptopyruvate. Mercaptopyruvate + Thioredoxin <=> Hydrogen sulfide + Pyruvate + Thioredoxin disulfide (R03105, EC 2.8.1.2). Catalysed by thiosulfate/3-mercaptopyruvate sulfurtransferase: sseA (Pfl01_0510), Pfl01_5343.
* D-Cysteine <=> Pyruvate. D-Cysteine + H2O <=> Hydrogen sulfide + Ammonia + Pyruvate (R01874, EC 4.4.1.15). Catalysed by D-cysteine desulfhydrase: Pfl01_0245.
* Pyruvate <=> Acetate. Pyruvate + Ubiquinone + H2O <=> Acetate + Ubiquinol + CO2 (R03145, EC 1.2.5.1). Catalysed by pyruvate dehydrogenase (quinone): Pfl01_2732.
* 3-Sulfinylpyruvate <=> 3-Sulfino-L-alanine. 3-Sulfino-L-alanine + 2-Oxoglutarate <=> 3-Sulfinylpyruvate + L-Glutamate (R02619, EC 2.6.1.1). Catalysed by aspartate aminotransferase: Pfl01_1497.
* L-Cysteine + [Enzyme]-cysteine <=> [Enzyme]-S-sulfanylcysteine. [Enzyme]-cysteine + L-Cysteine <=> [Enzyme]-S-sulfanylcysteine + L-Alanine (R07460, EC 2.8.1.7). Catalysed by cysteine desulfurase: nifS (Pfl01_3912), iscS (Pfl01_4612).
* Mercaptopyruvate <=> L-Cysteine. L-Cysteine + 2-Oxoglutarate <=> Mercaptopyruvate + Glutamate (R00896, EC 2.6.1.1). Catalysed by aspartate aminotransferase: Pfl01_1497.
* Phosphoenolpyruvate <=> Pyruvate. Nucleoside triphosphate + Pyruvate <=> NDP + Phosphoenolpyruvate (R02320, EC 2.7.1.40). Catalysed by pyruvate kinase: Pfl01_1594, pykA.
* Oxaloacetate <=> L-Aspartate. L-Aspartate + H2O + Oxygen <=> Oxaloacetate + Ammonia + Hydrogen peroxide (R00357, EC 1.4.3.16). Catalysed by L-aspartate oxidase: Pfl01_1360.
* Glyoxylate <=> Glycolate. Glycolate + NAD+ <=> Glyoxylate + NADH + H+ (R00717, EC 1.1.1.29). Catalysed by glycerate dehydrogenase: Pfl01_4711.
* 2-Oxoglutarate <=> Succinyl-CoA. 2-Oxoglutarate + CoA + NAD+ <=> Succinyl-CoA + CO2 + NADH + H+ (R08549, EC 1.2.1.105). Catalysed by 2-oxoglutarate dehydrogenase E1 component: Pfl01_1614; dihydrolipoyl dehydrogenase: Pfl01_1616, Pfl01_3466, lpdA; 2-oxoglutarate dehydrogenase E2 component (dihydrolipoamide succinyltransferase): Pfl01_1615.
* D-Glutamate <=> D-Glutamine. D-Glutamine + H2O <=> D-Glutamate + Ammonia (R01579, EC 3.5.1.2, 3.5.1.38). Catalysed by glutaminase: Pfl01_3373; glutamin-(asparagin-)ase: Pfl01_1917.
* 5'-Methylthioadenosine <=> 5'-S-Methyl-5'-thioinosine. 5'-Methylthioadenosine + H2O <=> 5'-S-Methyl-5'-thioinosine + Ammonia (R09660, EC 3.5.4.31). Catalysed by 5-methylthioadenosine/S-adenosylhomocysteine deaminase: Pfl01_4080.
* 5'-S-Methyl-5'-thioinosine <=> S-Methyl-5-thio-D-ribose 1-phosphate. 5'-S-Methyl-5'-thioinosine + Orthophosphate <=> Hypoxanthine + S-Methyl-5-thio-D-ribose 1-phosphate (R09668, EC 2.4.2.44). Catalysed by 5'-methylthioinosine phosphorylase: Pfl01_3869.
* 2-Methylpropanoyl-CoA <=> 2-Methylprop-2-enoyl-CoA. 2-Methylpropanoyl-CoA + Acceptor <=> 2-Methylprop-2-enoyl-CoA + Reduced acceptor (R02661, EC 1.3.8.1, 1.3.8.7). Catalysed by butyryl-CoA dehydrogenase: Pfl01_2867; acyl-CoA dehydrogenase: Pfl01_1809, Pfl01_3651.
* 2-Methylprop-2-enoyl-CoA <=> (S)-3-Hydroxyisobutyryl-CoA. 2-Methylprop-2-enoyl-CoA + H2O <=> (S)-3-Hydroxyisobutyryl-CoA (R04224, EC 4.2.1.17). Catalysed by enoyl-CoA hydratase: Pfl01_2866; 3-hydroxyacyl-CoA dehydrogenase / enoyl-CoA hydratase / 3-hydroxybutyryl-CoA epimerase: Pfl01_1740; 3-hydroxyacyl-CoA dehydrogenase / enoyl-CoA hydratase / 3-hydroxybutyryl-CoA epimerase / enoyl-CoA isomerase: fadB.
* (S)-3-Hydroxyisobutyrate <=> (S)-Methylmalonate semialdehyde. (S)-3-Hydroxyisobutyrate + NAD+ <=> (S)-Methylmalonate semialdehyde + NADH + H+ (R05066, EC 1.1.1.31). Catalysed by 3-hydroxyisobutyrate dehydrogenase: Pfl01_0696.
* (S)-Methylmalonate semialdehyde <=> Propanoyl-CoA. (S)-Methylmalonate semialdehyde + CoA + NAD+ <=> Propanoyl-CoA + CO2 + NADH + H+ (R00935, EC 1.2.1.27). Catalysed by malonate-semialdehyde dehydrogenase (acetylating) / methylmalonate-semialdehyde dehydrogenase: Pfl01_0686, Pfl01_0695.
* (S)-Methylmalonate semialdehyde <=> Methylmalonate. (S)-Methylmalonate semialdehyde + NAD+ + H2O <=> Methylmalonate + NADH + H+ (R03869, EC 1.2.1.3). Catalysed by aldehyde dehydrogenase (NAD+): Pfl01_2261.
* (S)-Methylmalonate semialdehyde <=> L-3-Aminoisobutanoate. L-Alanine + (S)-Methylmalonate semialdehyde <=> Pyruvate + L-3-Aminoisobutanoate (R04187, EC 2.6.1.18). Catalysed by beta-alanine--pyruvate transaminase: Pfl01_0685.
* 2-Methylpropanoyl-CoA <=> [Dihydrolipoyllysine-residue (2-methylpropanoyl)transferase] S-(2-methylpropanoyl)dihydrolipoyllysine. 2-Methylpropanoyl-CoA + Enzyme N6-(dihydrolipoyl)lysine <=> CoA + [Dihydrolipoyllysine-residue (2-methylpropanoyl)transferase] S-(2-methylpropanoyl)dihydrolipoyllysine (R02662, EC 2.3.1.168). Catalysed by 2-oxoisovalerate dehydrogenase E2 component (dihydrolipoyl transacylase): Pfl01_3465.
* D-Phenylalanine <=> Phenylpyruvate. D-Phenylalanine + H2O + Quinone <=> Phenylpyruvate + Ammonia + Hydroquinone (R01374, EC 1.4.5.1). Catalysed by D-amino-acid dehydrogenase: dadA (Pfl01_5290), dadA (Pfl01_5526).
* Phenylpyruvate <=> 2-Hydroxyphenylacetate. Phenylpyruvate + Oxygen <=> 2-Hydroxyphenylacetate + CO2 (R01372, EC 1.13.11.27). Catalysed by 4-hydroxyphenylpyruvate dioxygenase: Pfl01_2917.
* 2-Phenylacetamide <=> Phenylacetic acid. 2-Phenylacetamide + H2O <=> Phenylacetic acid + Ammonia (R02540, EC 3.5.1.4). Catalysed by amidase: Pfl01_1293, Pfl01_3257, Pfl01_4304.
* 3-Fumarylpyruvate <=> Fumarate + Pyruvate. 3-Fumarylpyruvate + H2O <=> Fumarate + Pyruvate (R01085, EC 3.7.1.20). Catalysed by fumarylpyruvate hydrolase: Pfl01_2235.
* L-Phenylalanine <=> N-Acetyl-L-phenylalanine. Acetyl-CoA + L-Phenylalanine <=> CoA + N-Acetyl-L-phenylalanine (R00693, EC 2.3.1.53). Catalysed by L-phenylalanine/L-methionine N-acetyltransferase: Pfl01_2506.
* L-Phenylalanine <=> 2-Phenylacetamide. L-Phenylalanine + Oxygen <=> 2-Phenylacetamide + CO2 (R00698, EC 1.11.1.21). Catalysed by catalase-peroxidase: katG (Pfl01_2201).

This pathway is Metabolic pathways - Pseudomonas fluorescens Pf0-1.
KEGG pathway pfo01100
